One subsystem of The Consensus Genome-Scale Metabolic Model of Yeast (hongzhonglu/digital_cell_course), a genome-scale metabolic model of Saccharomyces cerevisiae S288C: 32 reactions and 2 genes.

reaction | equation | compartment | EC | gene rule | PMID
diglyceride (1-16:0, 2-16:1) transport, ER membrane-Golgi membrane | diglyceride (1-16:0, 2-16:1) [endoplasmic reticulum membrane] ⇌ diglyceride (1-16:0, 2-16:1) [Golgi membrane] | several | - | - | -
diglyceride (1-16:1, 2-16:1) transport, ER membrane-Golgi membrane | diglyceride (1-16:1, 2-16:1) [endoplasmic reticulum membrane] ⇌ diglyceride (1-16:1, 2-16:1) [Golgi membrane] | several | - | - | -
diglyceride (1-18:0, 2-16:1) transport, ER membrane-Golgi membrane | diglyceride (1-18:0, 2-16:1) [endoplasmic reticulum membrane] ⇌ diglyceride (1-18:0, 2-16:1) [Golgi membrane] | several | - | - | -
diglyceride (1-18:1, 2-16:1) transport, ER membrane-Golgi membrane | diglyceride (1-18:1, 2-16:1) [endoplasmic reticulum membrane] ⇌ diglyceride (1-18:1, 2-16:1) [Golgi membrane] | several | - | - | -
diglyceride (1-16:0, 2-18:1) transport, ER membrane-Golgi membrane | diglyceride (1-16:0, 2-18:1) [endoplasmic reticulum membrane] ⇌ diglyceride (1-16:0, 2-18:1) [Golgi membrane] | several | - | - | -
diglyceride (1-16:1, 2-18:1) transport, ER membrane-Golgi membrane | diglyceride (1-16:1, 2-18:1) [endoplasmic reticulum membrane] ⇌ diglyceride (1-16:1, 2-18:1) [Golgi membrane] | several | - | - | -
diglyceride (1-18:0, 2-18:1) transport, ER membrane-Golgi membrane | diglyceride (1-18:0, 2-18:1) [endoplasmic reticulum membrane] ⇌ diglyceride (1-18:0, 2-18:1) [Golgi membrane] | several | - | - | -
diglyceride (1-18:1, 2-18:1) transport, ER membrane-Golgi membrane | diglyceride (1-18:1, 2-18:1) [endoplasmic reticulum membrane] ⇌ diglyceride (1-18:1, 2-18:1) [Golgi membrane] | several | - | - | -
phosphatidate (1-16:0, 2-16:1) transport, ER membrane-Golgi membrane | phosphatidate (1-16:0, 2-16:1) [endoplasmic reticulum membrane] ⇌ phosphatidate (1-16:0, 2-16:1) [Golgi membrane] | several | - | - | -
phosphatidate (1-16:1, 2-16:1) transport, ER membrane-Golgi membrane | phosphatidate (1-16:1, 2-16:1) [endoplasmic reticulum membrane] ⇌ phosphatidate (1-16:1, 2-16:1) [Golgi membrane] | several | - | - | -
phosphatidate (1-18:0, 2-16:1) transport, ER membrane-Golgi membrane | phosphatidate (1-18:0, 2-16:1) [endoplasmic reticulum membrane] ⇌ phosphatidate (1-18:0, 2-16:1) [Golgi membrane] | several | - | - | -
phosphatidate (1-18:1, 2-16:1) transport, ER membrane-Golgi membrane | phosphatidate (1-18:1, 2-16:1) [endoplasmic reticulum membrane] ⇌ phosphatidate (1-18:1, 2-16:1) [Golgi membrane] | several | - | - | -
phosphatidate (1-16:0, 2-18:1) transport, ER membrane-Golgi membrane | phosphatidate (1-16:0, 2-18:1) [endoplasmic reticulum membrane] ⇌ phosphatidate (1-16:0, 2-18:1) [Golgi membrane] | several | - | - | -
phosphatidate (1-16:1, 2-18:1) transport, ER membrane-Golgi membrane | phosphatidate (1-16:1, 2-18:1) [endoplasmic reticulum membrane] ⇌ phosphatidate (1-16:1, 2-18:1) [Golgi membrane] | several | - | - | -
phosphatidate (1-18:0, 2-18:1) transport, ER membrane-Golgi membrane | phosphatidate (1-18:0, 2-18:1) [endoplasmic reticulum membrane] ⇌ phosphatidate (1-18:0, 2-18:1) [Golgi membrane] | several | - | - | -
phosphatidate (1-18:1, 2-18:1) transport, ER membrane-Golgi membrane | phosphatidate (1-18:1, 2-18:1) [endoplasmic reticulum membrane] ⇌ phosphatidate (1-18:1, 2-18:1) [Golgi membrane] | several | - | - | -
1-phosphatidyl-1D-myo-inositol (1-16:0, 2-16:1) transport, ER membrane-Golgi membrane | 1-phosphatidyl-1D-myo-inositol (1-16:0, 2-16:1) [endoplasmic reticulum membrane] ⇌ 1-phosphatidyl-1D-myo-inositol (1-16:0, 2-16:1) [Golgi membrane] | several | - | - | -
1-phosphatidyl-1D-myo-inositol (1-16:1, 2-16:1) transport, ER membrane-Golgi membrane | 1-phosphatidyl-1D-myo-inositol (1-16:1, 2-16:1) [endoplasmic reticulum membrane] ⇌ 1-phosphatidyl-1D-myo-inositol (1-16:1, 2-16:1) [Golgi membrane] | several | - | - | -
1-phosphatidyl-1D-myo-inositol (1-18:0, 2-16:1) transport, ER membrane-Golgi membrane | 1-phosphatidyl-1D-myo-inositol (1-18:0, 2-16:1) [endoplasmic reticulum membrane] ⇌ 1-phosphatidyl-1D-myo-inositol (1-18:0, 2-16:1) [Golgi membrane] | several | - | - | -
1-phosphatidyl-1D-myo-inositol (1-18:1, 2-16:1) transport, ER membrane-Golgi membrane | 1-phosphatidyl-1D-myo-inositol (1-18:1, 2-16:1) [endoplasmic reticulum membrane] ⇌ 1-phosphatidyl-1D-myo-inositol (1-18:1, 2-16:1) [Golgi membrane] | several | - | - | -
1-phosphatidyl-1D-myo-inositol (1-16:0, 2-18:1) transport, ER membrane-Golgi membrane | 1-phosphatidyl-1D-myo-inositol (1-16:0, 2-18:1) [endoplasmic reticulum membrane] ⇌ 1-phosphatidyl-1D-myo-inositol (1-16:0, 2-18:1) [Golgi membrane] | several | - | - | -
1-phosphatidyl-1D-myo-inositol (1-16:1, 2-18:1) transport, ER membrane-Golgi membrane | 1-phosphatidyl-1D-myo-inositol (1-16:1, 2-18:1) [endoplasmic reticulum membrane] ⇌ 1-phosphatidyl-1D-myo-inositol (1-16:1, 2-18:1) [Golgi membrane] | several | - | - | -
1-phosphatidyl-1D-myo-inositol (1-18:0, 2-18:1) transport, ER membrane-Golgi membrane | 1-phosphatidyl-1D-myo-inositol (1-18:0, 2-18:1) [endoplasmic reticulum membrane] ⇌ 1-phosphatidyl-1D-myo-inositol (1-18:0, 2-18:1) [Golgi membrane] | several | - | - | -
1-phosphatidyl-1D-myo-inositol (1-18:1, 2-18:1) transport, ER membrane-Golgi membrane | 1-phosphatidyl-1D-myo-inositol (1-18:1, 2-18:1) [endoplasmic reticulum membrane] ⇌ 1-phosphatidyl-1D-myo-inositol (1-18:1, 2-18:1) [Golgi membrane] | several | - | - | -
phosphatidyl-L-serine (1-16:0, 2-16:1) transport, ER membrane-Golgi membrane | phosphatidyl-L-serine (1-16:0, 2-16:1) [endoplasmic reticulum membrane] ⇌ phosphatidyl-L-serine (1-16:0, 2-16:1) [Golgi membrane] | several | - | NEO1 [YIL048W] or DNF3 [YMR162C] | -
phosphatidyl-L-serine (1-16:1, 2-16:1) transport, ER membrane-Golgi membrane | phosphatidyl-L-serine (1-16:1, 2-16:1) [endoplasmic reticulum membrane] ⇌ phosphatidyl-L-serine (1-16:1, 2-16:1) [Golgi membrane] | several | - | NEO1 [YIL048W] or DNF3 [YMR162C] | -
phosphatidyl-L-serine (1-18:0, 2-16:1) transport, ER membrane-Golgi membrane | phosphatidyl-L-serine (1-18:0, 2-16:1) [endoplasmic reticulum membrane] ⇌ phosphatidyl-L-serine (1-18:0, 2-16:1) [Golgi membrane] | several | - | NEO1 [YIL048W] or DNF3 [YMR162C] | -
phosphatidyl-L-serine (1-18:1, 2-16:1) transport, ER membrane-Golgi membrane | phosphatidyl-L-serine (1-18:1, 2-16:1) [endoplasmic reticulum membrane] ⇌ phosphatidyl-L-serine (1-18:1, 2-16:1) [Golgi membrane] | several | - | NEO1 [YIL048W] or DNF3 [YMR162C] | -
phosphatidyl-L-serine (1-16:0, 2-18:1) transport, ER membrane-Golgi membrane | phosphatidyl-L-serine (1-16:0, 2-18:1) [endoplasmic reticulum membrane] ⇌ phosphatidyl-L-serine (1-16:0, 2-18:1) [Golgi membrane] | several | - | NEO1 [YIL048W] or DNF3 [YMR162C] | -
phosphatidyl-L-serine (1-16:1, 2-18:1) transport, ER membrane-Golgi membrane | phosphatidyl-L-serine (1-16:1, 2-18:1) [endoplasmic reticulum membrane] ⇌ phosphatidyl-L-serine (1-16:1, 2-18:1) [Golgi membrane] | several | - | NEO1 [YIL048W] or DNF3 [YMR162C] | -
phosphatidyl-L-serine (1-18:0, 2-18:1) transport, ER membrane-Golgi membrane | phosphatidyl-L-serine (1-18:0, 2-18:1) [endoplasmic reticulum membrane] ⇌ phosphatidyl-L-serine (1-18:0, 2-18:1) [Golgi membrane] | several | - | NEO1 [YIL048W] or DNF3 [YMR162C] | -
phosphatidyl-L-serine (1-18:1, 2-18:1) transport, ER membrane-Golgi membrane | phosphatidyl-L-serine (1-18:1, 2-18:1) [endoplasmic reticulum membrane] ⇌ phosphatidyl-L-serine (1-18:1, 2-18:1) [Golgi membrane] | several | - | NEO1 [YIL048W] or DNF3 [YMR162C] | -

Genes: NEO1, DNF3

Subsystem: Transport [erm, gm]